One subsystem of iJN1463_naringeninB12 (ivanmm25/FLYCOP_tools), a genome-scale metabolic model of Pseudomonas putida KT2440: 13 reactions and 20 genes.
The model file names no subsystems; reactions are grouped by the subsystem or pathway that their identifiers have in BiGG, VMH, KEGG or MetaCyc, so a group may be only a fragment of its pathway.

reaction | equation | compartment | EC | gene rule | PMID
Alanyl aminopeptidase (cys-gly) | Cys Gly + H2O -> L-Cysteine + Glycine | cytosol | 3.4.11.1, 3.4.11.2, 3.4.11.23 | PP_2017 or PP_0980 | -
Cysteine Desulfhydrase | L-Cysteine + H2O -> Hydrogen sulfide + Ammonium + Pyruvate | cytosol | 4.4.1.1, 4.4.1.28, 4.4.1.8 | - | -
Cysteine synthase | O-Acetyl-L-serine + Hydrogen sulfide -> Acetate + L-Cysteine + H+ | cytosol | 2.5.1.47, 2.5.1.65 | PP_4571 or PP_1654 | -
S-sulfo-L-cysteine sulfite lyase | 2 Reduced glutathione + S-Sulfo-L-cysteine <-> L-Cysteine + H+ + Oxidized glutathione + Sulfite | cytosol | - | - | -
Sulfite reductase (NADPH2) | 5 H+ + 3 NADPH + Sulfite -> 3 H2O + Hydrogen sulfide + 3 NADP+ | cytosol | 1.8.1.2 | PP_2371 and PP_0860 | -
L-cysteine sulfinic acid desulfurase | 3-Sulfino-L-alanine + 2 H+ -> L-Alanine + Sulfur dioxide | cytosol | 4.1.1.12, 4.4.1.1 | PP_1529 | -
Serine O-acetyltransferase | Acetyl-CoA + L-Serine <-> O-Acetyl-L-serine + CoA | cytosol | 2.3.1.30 | PP_0840 or PP_0228 | -
O-acetyl-L-serine sulfhydrylase | O-Acetyl-L-serine + Thiosulfate -> Acetate + S-Sulfo-L-cysteine | cytosol | 2.5.1.47 | PP_1654 | -
Serine O-acetyltransferase | Acetyl-CoA + L-Serine -> O-Acetyl-L-serine + CoA | cytosol | 2.3.1.30 | PP_0228 or PP_0840 or PP_1110 or PP_3136 | -
Adenylyl-sulfate kinase | ATP + Adenosine 5'-phosphosulfate -> ADP + H+ + 3'-Phosphoadenylyl sulfate | cytosol | 2.7.1.25 | PP_1303 and PP_1304 | -
Phosphoadenylyl-sulfate reductase (thioredoxin) | 3'-Phosphoadenylyl sulfate + Reduced thioredoxin -> 2 H+ + Adenosine 3',5'-bisphosphate + Sulfite + Oxidized thioredoxin | cytosol | 1.8.4.8 | (PP_2328 and PP_0510) or (PP_2328 and PP_5069) or (PP_2328 and PP_5215) | -
3',5'-bisphosphate nucleotidase | H2O + Adenosine 3',5'-bisphosphate -> AMP + Phosphate | cytosol | 3.1.3.7, 3.1.3.97 | PP_0261 | -
Phosphoadenylyl-sulfate reductase (glutaredoxin) | Glutaredoxin (reduced) + 3'-Phosphoadenylyl sulfate -> 2 H+ + Glutaredoxin (oxidized) + Adenosine 3',5'-bisphosphate + Sulfite | cytosol | 1.8.4.8 | (PP_2328 and PP_5054) or (PP_2328 and PP_2958) | -

Subsystem: Cysteine Metabolism